Phospholipase D4 (gene PLD4, UniProt Q96BZ4, HMDBP07292, locus 14q32.33); also called Choline phosphatase 4, PLD 4, Phosphatidylcholine-hydrolyzing phospholipase D4 (part 7 of 11)

Organism: Homo sapiens

Associated metabolites:
PC(20:4(5Z,8Z,11Z,14Z)-OH(17)/18:1(9Z)); PC(20:4(5Z,8Z,11Z,14Z)-OH(17)/18:2(9Z,12Z)); PC(20:4(5Z,8Z,11Z,14Z)-OH(17)/18:3(6Z,9Z,12Z)); PC(20:4(5Z,8Z,11Z,14Z)-OH(17)/18:3(9Z,12Z,15Z)); PC(20:4(5Z,8Z,11Z,14Z)-OH(17)/18:4(6Z,9Z,12Z,15Z)); PC(20:4(5Z,8Z,11Z,14Z)-OH(17)/20:0); PC(20:4(5Z,8Z,11Z,14Z)-OH(17)/20:1(11Z)); PC(20:4(5Z,8Z,11Z,14Z)-OH(17)/20:2(11Z,14Z)); PC(20:4(5Z,8Z,11Z,14Z)-OH(17)/20:3(5Z,8Z,11Z)); PC(20:4(5Z,8Z,11Z,14Z)-OH(17)/20:3(8Z,11Z,14Z)); PC(20:4(5Z,8Z,11Z,14Z)-OH(17)/20:4(5Z,8Z,11Z,14Z)); PC(20:4(5Z,8Z,11Z,14Z)-OH(17)/20:4(8Z,11Z,14Z,17Z)); PC(20:4(5Z,8Z,11Z,14Z)-OH(17)/20:5(5Z,8Z,11Z,14Z,17Z)); PC(20:4(5Z,8Z,11Z,14Z)-OH(17)/22:0); PC(20:4(5Z,8Z,11Z,14Z)-OH(17)/22:1(13Z)); PC(20:4(5Z,8Z,11Z,14Z)-OH(17)/22:2(13Z,16Z)); PC(20:4(5Z,8Z,11Z,14Z)-OH(17)/22:3(10Z,13Z,16Z)); PC(20:4(5Z,8Z,11Z,14Z)-OH(17)/22:4(7Z,10Z,13Z,16Z)); PC(20:4(5Z,8Z,11Z,14Z)-OH(17)/22:5(4Z,7Z,10Z,13Z,16Z)); PC(20:4(5Z,8Z,11Z,14Z)-OH(17)/22:5(7Z,10Z,13Z,16Z,19Z)); PC(20:4(5Z,8Z,11Z,14Z)-OH(17)/22:6(4Z,7Z,10Z,13Z,16Z,19Z)); PC(20:4(5Z,8Z,11Z,14Z)-OH(17)/24:0); PC(20:4(5Z,8Z,11Z,14Z)-OH(17)/24:1(15Z)); PC(20:4(5Z,8Z,11Z,14Z)-OH(17)/2:0); PC(20:4(5Z,8Z,11Z,14Z)-OH(17)/DiMe(11,3)); PC(20:4(5Z,8Z,11Z,14Z)-OH(17)/DiMe(11,5)); PC(20:4(5Z,8Z,11Z,14Z)-OH(17)/DiMe(13,5)); PC(20:4(5Z,8Z,11Z,14Z)-OH(17)/DiMe(9,3)); PC(20:4(5Z,8Z,11Z,14Z)-OH(17)/DiMe(9,5)); PC(20:4(5Z,8Z,11Z,14Z)-OH(17)/P-16:0); PC(20:4(5Z,8Z,11Z,14Z)-OH(17)/P-18:0); PC(20:4(5Z,8Z,11Z,14Z)-OH(17)/P-18:1(11Z)); PC(20:4(5Z,8Z,11Z,14Z)-OH(17)/P-18:1(9Z)); PC(20:4(5Z,8Z,11Z,14Z)-OH(18R)/14:0); PC(20:4(5Z,8Z,11Z,14Z)-OH(18R)/14:1(9Z)); PC(20:4(5Z,8Z,11Z,14Z)-OH(18R)/15:0); PC(20:4(5Z,8Z,11Z,14Z)-OH(18R)/16:0); PC(20:4(5Z,8Z,11Z,14Z)-OH(18R)/16:1(9Z)); PC(20:4(5Z,8Z,11Z,14Z)-OH(18R)/17:0); PC(20:4(5Z,8Z,11Z,14Z)-OH(18R)/18:0); PC(20:4(5Z,8Z,11Z,14Z)-OH(18R)/18:1(11Z)); PC(20:4(5Z,8Z,11Z,14Z)-OH(18R)/18:1(9Z)); PC(20:4(5Z,8Z,11Z,14Z)-OH(18R)/18:2(9Z,12Z)); PC(20:4(5Z,8Z,11Z,14Z)-OH(18R)/18:3(6Z,9Z,12Z)); PC(20:4(5Z,8Z,11Z,14Z)-OH(18R)/18:3(9Z,12Z,15Z)); PC(20:4(5Z,8Z,11Z,14Z)-OH(18R)/18:4(6Z,9Z,12Z,15Z)); PC(20:4(5Z,8Z,11Z,14Z)-OH(18R)/20:0); PC(20:4(5Z,8Z,11Z,14Z)-OH(18R)/20:1(11Z)); PC(20:4(5Z,8Z,11Z,14Z)-OH(18R)/20:2(11Z,14Z)); PC(20:4(5Z,8Z,11Z,14Z)-OH(18R)/20:3(5Z,8Z,11Z)); PC(20:4(5Z,8Z,11Z,14Z)-OH(18R)/20:3(8Z,11Z,14Z)); PC(20:4(5Z,8Z,11Z,14Z)-OH(18R)/20:4(5Z,8Z,11Z,14Z)); PC(20:4(5Z,8Z,11Z,14Z)-OH(18R)/20:4(8Z,11Z,14Z,17Z)); PC(20:4(5Z,8Z,11Z,14Z)-OH(18R)/20:5(5Z,8Z,11Z,14Z,17Z)); PC(20:4(5Z,8Z,11Z,14Z)-OH(18R)/22:0); PC(20:4(5Z,8Z,11Z,14Z)-OH(18R)/22:1(13Z)); PC(20:4(5Z,8Z,11Z,14Z)-OH(18R)/22:2(13Z,16Z)); PC(20:4(5Z,8Z,11Z,14Z)-OH(18R)/22:3(10Z,13Z,16Z)); PC(20:4(5Z,8Z,11Z,14Z)-OH(18R)/22:4(7Z,10Z,13Z,16Z)); PC(20:4(5Z,8Z,11Z,14Z)-OH(18R)/22:5(4Z,7Z,10Z,13Z,16Z)); PC(20:4(5Z,8Z,11Z,14Z)-OH(18R)/22:5(7Z,10Z,13Z,16Z,19Z)); PC(20:4(5Z,8Z,11Z,14Z)-OH(18R)/22:6(4Z,7Z,10Z,13Z,16Z,19Z)); PC(20:4(5Z,8Z,11Z,14Z)-OH(18R)/24:0); PC(20:4(5Z,8Z,11Z,14Z)-OH(18R)/24:1(15Z)); PC(20:4(5Z,8Z,11Z,14Z)-OH(18R)/2:0); PC(20:4(5Z,8Z,11Z,14Z)-OH(18R)/DiMe(11,3)); PC(20:4(5Z,8Z,11Z,14Z)-OH(18R)/DiMe(11,5)); PC(20:4(5Z,8Z,11Z,14Z)-OH(18R)/DiMe(13,5)); PC(20:4(5Z,8Z,11Z,14Z)-OH(18R)/DiMe(9,3)); PC(20:4(5Z,8Z,11Z,14Z)-OH(18R)/DiMe(9,5)); PC(20:4(5Z,8Z,11Z,14Z)-OH(18R)/P-16:0); PC(20:4(5Z,8Z,11Z,14Z)-OH(18R)/P-18:0); PC(20:4(5Z,8Z,11Z,14Z)-OH(18R)/P-18:1(11Z)); PC(20:4(5Z,8Z,11Z,14Z)-OH(18R)/P-18:1(9Z)); PC(20:4(5Z,8Z,11Z,14Z)-OH(19S)/14:0); PC(20:4(5Z,8Z,11Z,14Z)-OH(19S)/14:1(9Z)); PC(20:4(5Z,8Z,11Z,14Z)-OH(19S)/15:0); PC(20:4(5Z,8Z,11Z,14Z)-OH(19S)/16:0); PC(20:4(5Z,8Z,11Z,14Z)-OH(19S)/16:1(9Z)); PC(20:4(5Z,8Z,11Z,14Z)-OH(19S)/17:0); PC(20:4(5Z,8Z,11Z,14Z)-OH(19S)/18:0); PC(20:4(5Z,8Z,11Z,14Z)-OH(19S)/18:1(11Z)); PC(20:4(5Z,8Z,11Z,14Z)-OH(19S)/18:1(9Z)); PC(20:4(5Z,8Z,11Z,14Z)-OH(19S)/18:2(9Z,12Z)); PC(20:4(5Z,8Z,11Z,14Z)-OH(19S)/18:3(6Z,9Z,12Z)); PC(20:4(5Z,8Z,11Z,14Z)-OH(19S)/18:3(9Z,12Z,15Z)); PC(20:4(5Z,8Z,11Z,14Z)-OH(19S)/18:4(6Z,9Z,12Z,15Z)); PC(20:4(5Z,8Z,11Z,14Z)-OH(19S)/20:0); PC(20:4(5Z,8Z,11Z,14Z)-OH(19S)/20:1(11Z)); PC(20:4(5Z,8Z,11Z,14Z)-OH(19S)/20:2(11Z,14Z)); PC(20:4(5Z,8Z,11Z,14Z)-OH(19S)/20:3(5Z,8Z,11Z)); PC(20:4(5Z,8Z,11Z,14Z)-OH(19S)/20:3(8Z,11Z,14Z)); PC(20:4(5Z,8Z,11Z,14Z)-OH(19S)/20:4(5Z,8Z,11Z,14Z)); PC(20:4(5Z,8Z,11Z,14Z)-OH(19S)/20:4(8Z,11Z,14Z,17Z)); PC(20:4(5Z,8Z,11Z,14Z)-OH(19S)/20:5(5Z,8Z,11Z,14Z,17Z)); PC(20:4(5Z,8Z,11Z,14Z)-OH(19S)/22:0); PC(20:4(5Z,8Z,11Z,14Z)-OH(19S)/22:1(13Z)); PC(20:4(5Z,8Z,11Z,14Z)-OH(19S)/22:2(13Z,16Z)); PC(20:4(5Z,8Z,11Z,14Z)-OH(19S)/22:3(10Z,13Z,16Z)); PC(20:4(5Z,8Z,11Z,14Z)-OH(19S)/22:4(7Z,10Z,13Z,16Z)); PC(20:4(5Z,8Z,11Z,14Z)-OH(19S)/22:5(4Z,7Z,10Z,13Z,16Z)); PC(20:4(5Z,8Z,11Z,14Z)-OH(19S)/22:5(7Z,10Z,13Z,16Z,19Z)); PC(20:4(5Z,8Z,11Z,14Z)-OH(19S)/22:6(4Z,7Z,10Z,13Z,16Z,19Z)); PC(20:4(5Z,8Z,11Z,14Z)-OH(19S)/24:0); PC(20:4(5Z,8Z,11Z,14Z)-OH(19S)/24:1(15Z)); PC(20:4(5Z,8Z,11Z,14Z)-OH(19S)/2:0); PC(20:4(5Z,8Z,11Z,14Z)-OH(19S)/DiMe(11,3)); PC(20:4(5Z,8Z,11Z,14Z)-OH(19S)/DiMe(11,5)); PC(20:4(5Z,8Z,11Z,14Z)-OH(19S)/DiMe(13,5)); PC(20:4(5Z,8Z,11Z,14Z)-OH(19S)/DiMe(9,3)); PC(20:4(5Z,8Z,11Z,14Z)-OH(19S)/DiMe(9,5)); PC(20:4(5Z,8Z,11Z,14Z)-OH(19S)/P-16:0); PC(20:4(5Z,8Z,11Z,14Z)-OH(19S)/P-18:0); PC(20:4(5Z,8Z,11Z,14Z)-OH(19S)/P-18:1(11Z)); PC(20:4(5Z,8Z,11Z,14Z)-OH(19S)/P-18:1(9Z)); PC(20:4(5Z,8Z,11Z,14Z)-OH(20)/14:0); PC(20:4(5Z,8Z,11Z,14Z)-OH(20)/14:1(9Z)); PC(20:4(5Z,8Z,11Z,14Z)-OH(20)/15:0); PC(20:4(5Z,8Z,11Z,14Z)-OH(20)/16:0); PC(20:4(5Z,8Z,11Z,14Z)-OH(20)/16:1(9Z)); PC(20:4(5Z,8Z,11Z,14Z)-OH(20)/17:0); PC(20:4(5Z,8Z,11Z,14Z)-OH(20)/18:0); PC(20:4(5Z,8Z,11Z,14Z)-OH(20)/18:1(11Z)); PC(20:4(5Z,8Z,11Z,14Z)-OH(20)/18:1(9Z)); PC(20:4(5Z,8Z,11Z,14Z)-OH(20)/18:2(9Z,12Z)); PC(20:4(5Z,8Z,11Z,14Z)-OH(20)/18:3(6Z,9Z,12Z)); PC(20:4(5Z,8Z,11Z,14Z)-OH(20)/18:3(9Z,12Z,15Z)); PC(20:4(5Z,8Z,11Z,14Z)-OH(20)/18:4(6Z,9Z,12Z,15Z)); PC(20:4(5Z,8Z,11Z,14Z)-OH(20)/20:0); PC(20:4(5Z,8Z,11Z,14Z)-OH(20)/20:1(11Z)); PC(20:4(5Z,8Z,11Z,14Z)-OH(20)/20:2(11Z,14Z)); PC(20:4(5Z,8Z,11Z,14Z)-OH(20)/20:3(5Z,8Z,11Z)); PC(20:4(5Z,8Z,11Z,14Z)-OH(20)/20:3(8Z,11Z,14Z)); PC(20:4(5Z,8Z,11Z,14Z)-OH(20)/20:4(5Z,8Z,11Z,14Z)); PC(20:4(5Z,8Z,11Z,14Z)-OH(20)/20:4(8Z,11Z,14Z,17Z)); PC(20:4(5Z,8Z,11Z,14Z)-OH(20)/20:5(5Z,8Z,11Z,14Z,17Z)); PC(20:4(5Z,8Z,11Z,14Z)-OH(20)/22:0); PC(20:4(5Z,8Z,11Z,14Z)-OH(20)/22:1(13Z)); PC(20:4(5Z,8Z,11Z,14Z)-OH(20)/22:2(13Z,16Z)); PC(20:4(5Z,8Z,11Z,14Z)-OH(20)/22:3(10Z,13Z,16Z)); PC(20:4(5Z,8Z,11Z,14Z)-OH(20)/22:4(7Z,10Z,13Z,16Z)); PC(20:4(5Z,8Z,11Z,14Z)-OH(20)/22:5(4Z,7Z,10Z,13Z,16Z)); PC(20:4(5Z,8Z,11Z,14Z)-OH(20)/22:5(7Z,10Z,13Z,16Z,19Z)); PC(20:4(5Z,8Z,11Z,14Z)-OH(20)/22:6(4Z,7Z,10Z,13Z,16Z,19Z)); PC(20:4(5Z,8Z,11Z,14Z)-OH(20)/24:0); PC(20:4(5Z,8Z,11Z,14Z)-OH(20)/24:1(15Z)); PC(20:4(5Z,8Z,11Z,14Z)-OH(20)/2:0); PC(20:4(5Z,8Z,11Z,14Z)-OH(20)/DiMe(11,3)); PC(20:4(5Z,8Z,11Z,14Z)-OH(20)/DiMe(11,5)); PC(20:4(5Z,8Z,11Z,14Z)-OH(20)/DiMe(13,5)); PC(20:4(5Z,8Z,11Z,14Z)-OH(20)/DiMe(9,3)); PC(20:4(5Z,8Z,11Z,14Z)-OH(20)/DiMe(9,5)); PC(20:4(5Z,8Z,11Z,14Z)-OH(20)/P-16:0); PC(20:4(5Z,8Z,11Z,14Z)-OH(20)/P-18:0); PC(20:4(5Z,8Z,11Z,14Z)-OH(20)/P-18:1(11Z)); PC(20:4(5Z,8Z,11Z,14Z)-OH(20)/P-18:1(9Z)); PC(20:4(5Z,8Z,11Z,14Z)/18:1(12Z)-2OH(9,10)); PC(20:4(5Z,8Z,11Z,14Z)/18:1(12Z)-O(9S,10R)); PC(20:4(5Z,8Z,11Z,14Z)/18:1(9Z)-O(12,13)); PC(20:4(5Z,8Z,11Z,14Z)/18:2(10E,12Z)+=O(9)); PC(20:4(5Z,8Z,11Z,14Z)/18:2(9Z,11E)+=O(13)); PC(20:4(5Z,8Z,11Z,14Z)/18:3(10,12,15)-OH(9)); PC(20:4(5Z,8Z,11Z,14Z)/18:3(9,11,15)-OH(13)); PC(20:4(5Z,8Z,11Z,14Z)/20:3(5Z,11Z,14Z)-O(8,9)); PC(20:4(5Z,8Z,11Z,14Z)/20:3(5Z,8Z,11Z)-O(14R,15S)); PC(20:4(5Z,8Z,11Z,14Z)/20:3(5Z,8Z,14Z)-O(11S,12R)); PC(20:4(5Z,8Z,11Z,14Z)/20:3(6,8,11)-OH(5)); PC(20:4(5Z,8Z,11Z,14Z)/20:3(8Z,11Z,14Z)-2OH(5,6)); PC(20:4(5Z,8Z,11Z,14Z)/20:3(8Z,11Z,14Z)-O(5,6)); PC(20:4(5Z,8Z,11Z,14Z)/20:4(5E,8Z,12Z,14Z)-OH(11R)); PC(20:4(5Z,8Z,11Z,14Z)/20:4(5Z,7E,11Z,14Z)-OH(9)); PC(20:4(5Z,8Z,11Z,14Z)/20:4(5Z,8Z,10E,14Z)-OH(12S)); PC(20:4(5Z,8Z,11Z,14Z)/20:4(5Z,8Z,11Z,13E)+=O(15)); PC(20:4(5Z,8Z,11Z,14Z)/20:4(5Z,8Z,11Z,13E)-OH(15S)); PC(20:4(5Z,8Z,11Z,14Z)/20:4(5Z,8Z,11Z,14Z)-OH(16R)); PC(20:4(5Z,8Z,11Z,14Z)/20:4(5Z,8Z,11Z,14Z)-OH(17)); PC(20:4(5Z,8Z,11Z,14Z)/20:4(5Z,8Z,11Z,14Z)-OH(18R)); PC(20:4(5Z,8Z,11Z,14Z)/20:4(5Z,8Z,11Z,14Z)-OH(19S)); PC(20:4(5Z,8Z,11Z,14Z)/20:4(5Z,8Z,11Z,14Z)-OH(20)); PC(20:4(5Z,8Z,11Z,14Z)/20:4(6E,8Z,11Z,13E)-2OH(5S,15S)); PC(20:4(5Z,8Z,11Z,14Z)/20:4(6E,8Z,11Z,14Z)+=O(5)); PC(20:4(5Z,8Z,11Z,14Z)/20:4(6E,8Z,11Z,14Z)-OH(5S)); PC(20:4(5Z,8Z,11Z,14Z)/20:4(6Z,8E,10E,14Z)-2OH(5S,12R)); PC(20:4(5Z,8Z,11Z,14Z)/20:4(7E,9E,11Z,13E)-3OH(5S,6R,15S)); PC(20:4(5Z,8Z,11Z,14Z)/20:4(8Z,11Z,14Z,17Z)-2OH(5S,6R)); PC(20:4(5Z,8Z,11Z,14Z)/20:5(5Z,8Z,10E,14Z,17Z)-OH(12)); PC(20:4(5Z,8Z,11Z,14Z)/20:5(5Z,8Z,11Z,14Z,16E)-OH(18)); PC(20:4(5Z,8Z,11Z,14Z)/20:5(5Z,8Z,11Z,14Z,16E)-OH(18R)); PC(20:4(5Z,8Z,11Z,14Z)/20:5(6E,8Z,11Z,14Z,17Z)-OH(5)); PC(20:4(5Z,8Z,11Z,14Z)/20:5(7Z,9Z,11E,13E,17Z)-3OH(5,6,15)); PC(20:4(5Z,8Z,11Z,14Z)/22:5(4Z,7Z,10Z,13Z,19Z)-O(16,17)); PC(20:4(5Z,8Z,11Z,14Z)/22:6(4Z,7Z,10Z,12E,16Z,19Z)-OH(14)); PC(20:4(5Z,8Z,11Z,14Z)/22:6(4Z,7Z,10Z,13E,15E,19Z)-OH(17)); PC(20:4(5Z,8Z,11Z,14Z)/22:6(4Z,7Z,11E,13Z,15E,19Z)-2OH(10S,17)); PC(20:4(5Z,8Z,11Z,14Z)/22:6(4Z,8Z,10Z,13Z,16Z,19Z)-OH(7)); PC(20:4(5Z,8Z,11Z,14Z)/22:6(5Z,7Z,10Z,13Z,16Z,19Z)-OH(4)); PC(20:4(5Z,8Z,11Z,14Z)/22:6(5Z,8E,10Z,13Z,15E,19Z)-2OH(7S, 17S)); PC(20:4(5Z,8Z,11Z,14Z)/5-iso PGF2VI); PC(20:4(5Z,8Z,11Z,14Z)/6 keto-PGF1alpha); PC(20:4(5Z,8Z,11Z,14Z)/LTE4); PC(20:4(5Z,8Z,11Z,14Z)/PGD1); PC(20:4(5Z,8Z,11Z,14Z)/PGD2); PC(20:4(5Z,8Z,11Z,14Z)/PGE1); PC(20:4(5Z,8Z,11Z,14Z)/PGE2); PC(20:4(5Z,8Z,11Z,14Z)/PGF1alpha); PC(20:4(5Z,8Z,11Z,14Z)/PGF2alpha); PC(20:4(5Z,8Z,11Z,14Z)/PGJ2); PC(20:4(5Z,8Z,11Z,14Z)/TXB2); PC(20:4(6E,8Z,11Z,13E)-2OH(5S,15S)/14:0); PC(20:4(6E,8Z,11Z,13E)-2OH(5S,15S)/14:1(9Z)); PC(20:4(6E,8Z,11Z,13E)-2OH(5S,15S)/15:0); PC(20:4(6E,8Z,11Z,13E)-2OH(5S,15S)/16:0); PC(20:4(6E,8Z,11Z,13E)-2OH(5S,15S)/16:1(9Z)); PC(20:4(6E,8Z,11Z,13E)-2OH(5S,15S)/17:0); PC(20:4(6E,8Z,11Z,13E)-2OH(5S,15S)/18:0); PC(20:4(6E,8Z,11Z,13E)-2OH(5S,15S)/18:1(11Z)); PC(20:4(6E,8Z,11Z,13E)-2OH(5S,15S)/18:1(9Z)); PC(20:4(6E,8Z,11Z,13E)-2OH(5S,15S)/18:2(9Z,12Z)); PC(20:4(6E,8Z,11Z,13E)-2OH(5S,15S)/18:3(6Z,9Z,12Z)); PC(20:4(6E,8Z,11Z,13E)-2OH(5S,15S)/18:3(9Z,12Z,15Z)); PC(20:4(6E,8Z,11Z,13E)-2OH(5S,15S)/18:4(6Z,9Z,12Z,15Z)); PC(20:4(6E,8Z,11Z,13E)-2OH(5S,15S)/20:0); PC(20:4(6E,8Z,11Z,13E)-2OH(5S,15S)/20:1(11Z)); PC(20:4(6E,8Z,11Z,13E)-2OH(5S,15S)/20:2(11Z,14Z)); PC(20:4(6E,8Z,11Z,13E)-2OH(5S,15S)/20:3(5Z,8Z,11Z)); PC(20:4(6E,8Z,11Z,13E)-2OH(5S,15S)/20:3(8Z,11Z,14Z)); PC(20:4(6E,8Z,11Z,13E)-2OH(5S,15S)/20:4(5Z,8Z,11Z,14Z)); PC(20:4(6E,8Z,11Z,13E)-2OH(5S,15S)/20:4(8Z,11Z,14Z,17Z)); PC(20:4(6E,8Z,11Z,13E)-2OH(5S,15S)/20:5(5Z,8Z,11Z,14Z,17Z)); PC(20:4(6E,8Z,11Z,13E)-2OH(5S,15S)/22:0); PC(20:4(6E,8Z,11Z,13E)-2OH(5S,15S)/22:1(13Z)); PC(20:4(6E,8Z,11Z,13E)-2OH(5S,15S)/22:2(13Z,16Z)); PC(20:4(6E,8Z,11Z,13E)-2OH(5S,15S)/22:3(10Z,13Z,16Z)); PC(20:4(6E,8Z,11Z,13E)-2OH(5S,15S)/22:4(7Z,10Z,13Z,16Z)); PC(20:4(6E,8Z,11Z,13E)-2OH(5S,15S)/22:5(4Z,7Z,10Z,13Z,16Z)); PC(20:4(6E,8Z,11Z,13E)-2OH(5S,15S)/22:5(7Z,10Z,13Z,16Z,19Z)); PC(20:4(6E,8Z,11Z,13E)-2OH(5S,15S)/22:6(4Z,7Z,10Z,13Z,16Z,19Z)); PC(20:4(6E,8Z,11Z,13E)-2OH(5S,15S)/24:0); PC(20:4(6E,8Z,11Z,13E)-2OH(5S,15S)/24:1(15Z)); PC(20:4(6E,8Z,11Z,13E)-2OH(5S,15S)/2:0); PC(20:4(6E,8Z,11Z,13E)-2OH(5S,15S)/DiMe(11,3)); PC(20:4(6E,8Z,11Z,13E)-2OH(5S,15S)/DiMe(11,5)); PC(20:4(6E,8Z,11Z,13E)-2OH(5S,15S)/DiMe(13,5)); PC(20:4(6E,8Z,11Z,13E)-2OH(5S,15S)/DiMe(9,3)); PC(20:4(6E,8Z,11Z,13E)-2OH(5S,15S)/DiMe(9,5)); PC(20:4(6E,8Z,11Z,13E)-2OH(5S,15S)/P-16:0); PC(20:4(6E,8Z,11Z,13E)-2OH(5S,15S)/P-18:0); PC(20:4(6E,8Z,11Z,13E)-2OH(5S,15S)/P-18:1(11Z)); PC(20:4(6E,8Z,11Z,13E)-2OH(5S,15S)/P-18:1(9Z)); PC(20:4(6E,8Z,11Z,14Z)+=O(5)/14:0); PC(20:4(6E,8Z,11Z,14Z)+=O(5)/14:1(9Z)); PC(20:4(6E,8Z,11Z,14Z)+=O(5)/15:0); PC(20:4(6E,8Z,11Z,14Z)+=O(5)/16:0); PC(20:4(6E,8Z,11Z,14Z)+=O(5)/16:1(9Z)); PC(20:4(6E,8Z,11Z,14Z)+=O(5)/17:0); PC(20:4(6E,8Z,11Z,14Z)+=O(5)/18:0); PC(20:4(6E,8Z,11Z,14Z)+=O(5)/18:1(11Z)); PC(20:4(6E,8Z,11Z,14Z)+=O(5)/18:1(9Z)); PC(20:4(6E,8Z,11Z,14Z)+=O(5)/18:2(9Z,12Z)); PC(20:4(6E,8Z,11Z,14Z)+=O(5)/18:3(6Z,9Z,12Z)); PC(20:4(6E,8Z,11Z,14Z)+=O(5)/18:3(9Z,12Z,15Z)); PC(20:4(6E,8Z,11Z,14Z)+=O(5)/18:4(6Z,9Z,12Z,15Z)); PC(20:4(6E,8Z,11Z,14Z)+=O(5)/20:0); PC(20:4(6E,8Z,11Z,14Z)+=O(5)/20:1(11Z)); PC(20:4(6E,8Z,11Z,14Z)+=O(5)/20:2(11Z,14Z)); PC(20:4(6E,8Z,11Z,14Z)+=O(5)/20:3(5Z,8Z,11Z)); PC(20:4(6E,8Z,11Z,14Z)+=O(5)/20:3(8Z,11Z,14Z)); PC(20:4(6E,8Z,11Z,14Z)+=O(5)/20:4(5Z,8Z,11Z,14Z)); PC(20:4(6E,8Z,11Z,14Z)+=O(5)/20:4(8Z,11Z,14Z,17Z)); PC(20:4(6E,8Z,11Z,14Z)+=O(5)/20:5(5Z,8Z,11Z,14Z,17Z)); PC(20:4(6E,8Z,11Z,14Z)+=O(5)/22:0); PC(20:4(6E,8Z,11Z,14Z)+=O(5)/22:1(13Z)); PC(20:4(6E,8Z,11Z,14Z)+=O(5)/22:2(13Z,16Z)); PC(20:4(6E,8Z,11Z,14Z)+=O(5)/22:3(10Z,13Z,16Z)); PC(20:4(6E,8Z,11Z,14Z)+=O(5)/22:4(7Z,10Z,13Z,16Z)); PC(20:4(6E,8Z,11Z,14Z)+=O(5)/22:5(4Z,7Z,10Z,13Z,16Z)); PC(20:4(6E,8Z,11Z,14Z)+=O(5)/22:5(7Z,10Z,13Z,16Z,19Z)); PC(20:4(6E,8Z,11Z,14Z)+=O(5)/22:6(4Z,7Z,10Z,13Z,16Z,19Z)); PC(20:4(6E,8Z,11Z,14Z)+=O(5)/24:0); PC(20:4(6E,8Z,11Z,14Z)+=O(5)/24:1(15Z)); PC(20:4(6E,8Z,11Z,14Z)+=O(5)/2:0); PC(20:4(6E,8Z,11Z,14Z)+=O(5)/DiMe(11,3)); PC(20:4(6E,8Z,11Z,14Z)+=O(5)/DiMe(11,5)); PC(20:4(6E,8Z,11Z,14Z)+=O(5)/DiMe(13,5)); PC(20:4(6E,8Z,11Z,14Z)+=O(5)/DiMe(9,3)); PC(20:4(6E,8Z,11Z,14Z)+=O(5)/DiMe(9,5)); PC(20:4(6E,8Z,11Z,14Z)+=O(5)/P-16:0); PC(20:4(6E,8Z,11Z,14Z)+=O(5)/P-18:0); PC(20:4(6E,8Z,11Z,14Z)+=O(5)/P-18:1(11Z)); PC(20:4(6E,8Z,11Z,14Z)+=O(5)/P-18:1(9Z)); PC(20:4(6E,8Z,11Z,14Z)-OH(5S)/14:0); PC(20:4(6E,8Z,11Z,14Z)-OH(5S)/14:1(9Z)); PC(20:4(6E,8Z,11Z,14Z)-OH(5S)/15:0); PC(20:4(6E,8Z,11Z,14Z)-OH(5S)/16:0); PC(20:4(6E,8Z,11Z,14Z)-OH(5S)/16:1(9Z)); PC(20:4(6E,8Z,11Z,14Z)-OH(5S)/17:0); PC(20:4(6E,8Z,11Z,14Z)-OH(5S)/18:0); PC(20:4(6E,8Z,11Z,14Z)-OH(5S)/18:1(11Z)); PC(20:4(6E,8Z,11Z,14Z)-OH(5S)/18:1(9Z)); PC(20:4(6E,8Z,11Z,14Z)-OH(5S)/18:2(9Z,12Z)); PC(20:4(6E,8Z,11Z,14Z)-OH(5S)/18:3(6Z,9Z,12Z)); PC(20:4(6E,8Z,11Z,14Z)-OH(5S)/18:3(9Z,12Z,15Z)); PC(20:4(6E,8Z,11Z,14Z)-OH(5S)/18:4(6Z,9Z,12Z,15Z)); PC(20:4(6E,8Z,11Z,14Z)-OH(5S)/20:0); PC(20:4(6E,8Z,11Z,14Z)-OH(5S)/20:1(11Z)); PC(20:4(6E,8Z,11Z,14Z)-OH(5S)/20:2(11Z,14Z)); PC(20:4(6E,8Z,11Z,14Z)-OH(5S)/20:3(5Z,8Z,11Z)); PC(20:4(6E,8Z,11Z,14Z)-OH(5S)/20:3(8Z,11Z,14Z)); PC(20:4(6E,8Z,11Z,14Z)-OH(5S)/20:4(5Z,8Z,11Z,14Z)); PC(20:4(6E,8Z,11Z,14Z)-OH(5S)/20:4(8Z,11Z,14Z,17Z)); PC(20:4(6E,8Z,11Z,14Z)-OH(5S)/20:5(5Z,8Z,11Z,14Z,17Z)); PC(20:4(6E,8Z,11Z,14Z)-OH(5S)/22:0); PC(20:4(6E,8Z,11Z,14Z)-OH(5S)/22:1(13Z)); PC(20:4(6E,8Z,11Z,14Z)-OH(5S)/22:2(13Z,16Z)); PC(20:4(6E,8Z,11Z,14Z)-OH(5S)/22:3(10Z,13Z,16Z)); PC(20:4(6E,8Z,11Z,14Z)-OH(5S)/22:4(7Z,10Z,13Z,16Z)); PC(20:4(6E,8Z,11Z,14Z)-OH(5S)/22:5(4Z,7Z,10Z,13Z,16Z)); PC(20:4(6E,8Z,11Z,14Z)-OH(5S)/22:5(7Z,10Z,13Z,16Z,19Z)); PC(20:4(6E,8Z,11Z,14Z)-OH(5S)/22:6(4Z,7Z,10Z,13Z,16Z,19Z)); PC(20:4(6E,8Z,11Z,14Z)-OH(5S)/24:0); PC(20:4(6E,8Z,11Z,14Z)-OH(5S)/24:1(15Z)); PC(20:4(6E,8Z,11Z,14Z)-OH(5S)/2:0); PC(20:4(6E,8Z,11Z,14Z)-OH(5S)/DiMe(11,3)); PC(20:4(6E,8Z,11Z,14Z)-OH(5S)/DiMe(11,5)); PC(20:4(6E,8Z,11Z,14Z)-OH(5S)/DiMe(13,5)); PC(20:4(6E,8Z,11Z,14Z)-OH(5S)/DiMe(9,3)); PC(20:4(6E,8Z,11Z,14Z)-OH(5S)/DiMe(9,5)); PC(20:4(6E,8Z,11Z,14Z)-OH(5S)/P-16:0); PC(20:4(6E,8Z,11Z,14Z)-OH(5S)/P-18:0); PC(20:4(6E,8Z,11Z,14Z)-OH(5S)/P-18:1(11Z)); PC(20:4(6E,8Z,11Z,14Z)-OH(5S)/P-18:1(9Z)); PC(20:4(6Z,8E,10E,14Z)-2OH(5S,12R)/14:0); PC(20:4(6Z,8E,10E,14Z)-2OH(5S,12R)/14:1(9Z)); PC(20:4(6Z,8E,10E,14Z)-2OH(5S,12R)/15:0); PC(20:4(6Z,8E,10E,14Z)-2OH(5S,12R)/16:0); PC(20:4(6Z,8E,10E,14Z)-2OH(5S,12R)/16:1(9Z)); PC(20:4(6Z,8E,10E,14Z)-2OH(5S,12R)/17:0); PC(20:4(6Z,8E,10E,14Z)-2OH(5S,12R)/18:0); PC(20:4(6Z,8E,10E,14Z)-2OH(5S,12R)/18:1(11Z)); PC(20:4(6Z,8E,10E,14Z)-2OH(5S,12R)/18:1(9Z)); PC(20:4(6Z,8E,10E,14Z)-2OH(5S,12R)/18:2(9Z,12Z)); PC(20:4(6Z,8E,10E,14Z)-2OH(5S,12R)/18:3(6Z,9Z,12Z)); PC(20:4(6Z,8E,10E,14Z)-2OH(5S,12R)/18:3(9Z,12Z,15Z)); PC(20:4(6Z,8E,10E,14Z)-2OH(5S,12R)/18:4(6Z,9Z,12Z,15Z)); PC(20:4(6Z,8E,10E,14Z)-2OH(5S,12R)/20:0); PC(20:4(6Z,8E,10E,14Z)-2OH(5S,12R)/20:1(11Z)); PC(20:4(6Z,8E,10E,14Z)-2OH(5S,12R)/20:2(11Z,14Z)); PC(20:4(6Z,8E,10E,14Z)-2OH(5S,12R)/20:3(5Z,8Z,11Z)); PC(20:4(6Z,8E,10E,14Z)-2OH(5S,12R)/20:3(8Z,11Z,14Z)); PC(20:4(6Z,8E,10E,14Z)-2OH(5S,12R)/20:4(5Z,8Z,11Z,14Z)); PC(20:4(6Z,8E,10E,14Z)-2OH(5S,12R)/20:4(8Z,11Z,14Z,17Z)); PC(20:4(6Z,8E,10E,14Z)-2OH(5S,12R)/20:5(5Z,8Z,11Z,14Z,17Z)); PC(20:4(6Z,8E,10E,14Z)-2OH(5S,12R)/22:0); PC(20:4(6Z,8E,10E,14Z)-2OH(5S,12R)/22:1(13Z)); PC(20:4(6Z,8E,10E,14Z)-2OH(5S,12R)/22:2(13Z,16Z)); PC(20:4(6Z,8E,10E,14Z)-2OH(5S,12R)/22:3(10Z,13Z,16Z)); PC(20:4(6Z,8E,10E,14Z)-2OH(5S,12R)/22:4(7Z,10Z,13Z,16Z)); PC(20:4(6Z,8E,10E,14Z)-2OH(5S,12R)/22:5(4Z,7Z,10Z,13Z,16Z)); PC(20:4(6Z,8E,10E,14Z)-2OH(5S,12R)/22:5(7Z,10Z,13Z,16Z,19Z)); PC(20:4(6Z,8E,10E,14Z)-2OH(5S,12R)/22:6(4Z,7Z,10Z,13Z,16Z,19Z)); PC(20:4(6Z,8E,10E,14Z)-2OH(5S,12R)/24:0); PC(20:4(6Z,8E,10E,14Z)-2OH(5S,12R)/24:1(15Z)); PC(20:4(6Z,8E,10E,14Z)-2OH(5S,12R)/2:0); PC(20:4(6Z,8E,10E,14Z)-2OH(5S,12R)/DiMe(11,3)); PC(20:4(6Z,8E,10E,14Z)-2OH(5S,12R)/DiMe(11,5)); PC(20:4(6Z,8E,10E,14Z)-2OH(5S,12R)/DiMe(13,5)); PC(20:4(6Z,8E,10E,14Z)-2OH(5S,12R)/DiMe(9,3)); PC(20:4(6Z,8E,10E,14Z)-2OH(5S,12R)/DiMe(9,5)); PC(20:4(6Z,8E,10E,14Z)-2OH(5S,12R)/P-16:0); PC(20:4(6Z,8E,10E,14Z)-2OH(5S,12R)/P-18:0); PC(20:4(6Z,8E,10E,14Z)-2OH(5S,12R)/P-18:1(11Z)); PC(20:4(6Z,8E,10E,14Z)-2OH(5S,12R)/P-18:1(9Z)); PC(20:4(7E,9E,11Z,13E)-3OH(5S,6R,15S)/14:0); PC(20:4(7E,9E,11Z,13E)-3OH(5S,6R,15S)/14:1(9Z)); PC(20:4(7E,9E,11Z,13E)-3OH(5S,6R,15S)/15:0); PC(20:4(7E,9E,11Z,13E)-3OH(5S,6R,15S)/16:0); PC(20:4(7E,9E,11Z,13E)-3OH(5S,6R,15S)/16:1(9Z)); PC(20:4(7E,9E,11Z,13E)-3OH(5S,6R,15S)/17:0); PC(20:4(7E,9E,11Z,13E)-3OH(5S,6R,15S)/18:0); PC(20:4(7E,9E,11Z,13E)-3OH(5S,6R,15S)/18:1(11Z)); PC(20:4(7E,9E,11Z,13E)-3OH(5S,6R,15S)/18:1(9Z)); PC(20:4(7E,9E,11Z,13E)-3OH(5S,6R,15S)/18:2(9Z,12Z)); PC(20:4(7E,9E,11Z,13E)-3OH(5S,6R,15S)/18:3(6Z,9Z,12Z)); PC(20:4(7E,9E,11Z,13E)-3OH(5S,6R,15S)/18:3(9Z,12Z,15Z)); PC(20:4(7E,9E,11Z,13E)-3OH(5S,6R,15S)/18:4(6Z,9Z,12Z,15Z)); PC(20:4(7E,9E,11Z,13E)-3OH(5S,6R,15S)/20:0); PC(20:4(7E,9E,11Z,13E)-3OH(5S,6R,15S)/20:1(11Z)); PC(20:4(7E,9E,11Z,13E)-3OH(5S,6R,15S)/20:2(11Z,14Z)); PC(20:4(7E,9E,11Z,13E)-3OH(5S,6R,15S)/20:3(5Z,8Z,11Z)); PC(20:4(7E,9E,11Z,13E)-3OH(5S,6R,15S)/20:3(8Z,11Z,14Z)); PC(20:4(7E,9E,11Z,13E)-3OH(5S,6R,15S)/20:4(5Z,8Z,11Z,14Z)); PC(20:4(7E,9E,11Z,13E)-3OH(5S,6R,15S)/20:4(8Z,11Z,14Z,17Z)); PC(20:4(7E,9E,11Z,13E)-3OH(5S,6R,15S)/20:5(5Z,8Z,11Z,14Z,17Z)); PC(20:4(7E,9E,11Z,13E)-3OH(5S,6R,15S)/22:0); PC(20:4(7E,9E,11Z,13E)-3OH(5S,6R,15S)/22:1(13Z)); PC(20:4(7E,9E,11Z,13E)-3OH(5S,6R,15S)/22:2(13Z,16Z)); PC(20:4(7E,9E,11Z,13E)-3OH(5S,6R,15S)/22:3(10Z,13Z,16Z)); PC(20:4(7E,9E,11Z,13E)-3OH(5S,6R,15S)/22:4(7Z,10Z,13Z,16Z)); PC(20:4(7E,9E,11Z,13E)-3OH(5S,6R,15S)/22:5(4Z,7Z,10Z,13Z,16Z)); PC(20:4(7E,9E,11Z,13E)-3OH(5S,6R,15S)/22:5(7Z,10Z,13Z,16Z,19Z)); PC(20:4(7E,9E,11Z,13E)-3OH(5S,6R,15S)/22:6(4Z,7Z,10Z,13Z,16Z,19Z)); PC(20:4(7E,9E,11Z,13E)-3OH(5S,6R,15S)/24:0); PC(20:4(7E,9E,11Z,13E)-3OH(5S,6R,15S)/24:1(15Z)); PC(20:4(7E,9E,11Z,13E)-3OH(5S,6R,15S)/2:0); PC(20:4(7E,9E,11Z,13E)-3OH(5S,6R,15S)/DiMe(11,3)); PC(20:4(7E,9E,11Z,13E)-3OH(5S,6R,15S)/DiMe(11,5)); PC(20:4(7E,9E,11Z,13E)-3OH(5S,6R,15S)/DiMe(13,5)); PC(20:4(7E,9E,11Z,13E)-3OH(5S,6R,15S)/DiMe(9,3)); PC(20:4(7E,9E,11Z,13E)-3OH(5S,6R,15S)/DiMe(9,5)); PC(20:4(7E,9E,11Z,13E)-3OH(5S,6R,15S)/P-16:0); PC(20:4(7E,9E,11Z,13E)-3OH(5S,6R,15S)/P-18:0); PC(20:4(7E,9E,11Z,13E)-3OH(5S,6R,15S)/P-18:1(11Z)); PC(20:4(7E,9E,11Z,13E)-3OH(5S,6R,15S)/P-18:1(9Z)); PC(20:4(8Z,11Z,14Z,17Z)-2OH(5S,6R)/14:0); PC(20:4(8Z,11Z,14Z,17Z)-2OH(5S,6R)/14:1(9Z)); PC(20:4(8Z,11Z,14Z,17Z)-2OH(5S,6R)/15:0); PC(20:4(8Z,11Z,14Z,17Z)-2OH(5S,6R)/16:0); PC(20:4(8Z,11Z,14Z,17Z)-2OH(5S,6R)/16:1(9Z)); PC(20:4(8Z,11Z,14Z,17Z)-2OH(5S,6R)/17:0); PC(20:4(8Z,11Z,14Z,17Z)-2OH(5S,6R)/18:0); PC(20:4(8Z,11Z,14Z,17Z)-2OH(5S,6R)/18:1(11Z)); PC(20:4(8Z,11Z,14Z,17Z)-2OH(5S,6R)/18:1(9Z)); PC(20:4(8Z,11Z,14Z,17Z)-2OH(5S,6R)/18:2(9Z,12Z)); PC(20:4(8Z,11Z,14Z,17Z)-2OH(5S,6R)/18:3(6Z,9Z,12Z)); PC(20:4(8Z,11Z,14Z,17Z)-2OH(5S,6R)/18:3(9Z,12Z,15Z)); PC(20:4(8Z,11Z,14Z,17Z)-2OH(5S,6R)/18:4(6Z,9Z,12Z,15Z)); PC(20:4(8Z,11Z,14Z,17Z)-2OH(5S,6R)/20:0); PC(20:4(8Z,11Z,14Z,17Z)-2OH(5S,6R)/20:1(11Z)); PC(20:4(8Z,11Z,14Z,17Z)-2OH(5S,6R)/20:2(11Z,14Z)); PC(20:4(8Z,11Z,14Z,17Z)-2OH(5S,6R)/20:3(5Z,8Z,11Z)); PC(20:4(8Z,11Z,14Z,17Z)-2OH(5S,6R)/20:3(8Z,11Z,14Z)); PC(20:4(8Z,11Z,14Z,17Z)-2OH(5S,6R)/20:4(5Z,8Z,11Z,14Z)); PC(20:4(8Z,11Z,14Z,17Z)-2OH(5S,6R)/20:4(8Z,11Z,14Z,17Z)); PC(20:4(8Z,11Z,14Z,17Z)-2OH(5S,6R)/20:5(5Z,8Z,11Z,14Z,17Z)); PC(20:4(8Z,11Z,14Z,17Z)-2OH(5S,6R)/22:0); PC(20:4(8Z,11Z,14Z,17Z)-2OH(5S,6R)/22:1(13Z)); PC(20:4(8Z,11Z,14Z,17Z)-2OH(5S,6R)/22:2(13Z,16Z)); PC(20:4(8Z,11Z,14Z,17Z)-2OH(5S,6R)/22:3(10Z,13Z,16Z)); PC(20:4(8Z,11Z,14Z,17Z)-2OH(5S,6R)/22:4(7Z,10Z,13Z,16Z)); PC(20:4(8Z,11Z,14Z,17Z)-2OH(5S,6R)/22:5(4Z,7Z,10Z,13Z,16Z)); PC(20:4(8Z,11Z,14Z,17Z)-2OH(5S,6R)/22:5(7Z,10Z,13Z,16Z,19Z)); PC(20:4(8Z,11Z,14Z,17Z)-2OH(5S,6R)/22:6(4Z,7Z,10Z,13Z,16Z,19Z)); PC(20:4(8Z,11Z,14Z,17Z)-2OH(5S,6R)/24:0); PC(20:4(8Z,11Z,14Z,17Z)-2OH(5S,6R)/24:1(15Z)); PC(20:4(8Z,11Z,14Z,17Z)-2OH(5S,6R)/2:0); PC(20:4(8Z,11Z,14Z,17Z)-2OH(5S,6R)/DiMe(11,3)); PC(20:4(8Z,11Z,14Z,17Z)-2OH(5S,6R)/DiMe(11,5)); PC(20:4(8Z,11Z,14Z,17Z)-2OH(5S,6R)/DiMe(13,5)); PC(20:4(8Z,11Z,14Z,17Z)-2OH(5S,6R)/DiMe(9,3)); PC(20:4(8Z,11Z,14Z,17Z)-2OH(5S,6R)/DiMe(9,5)); PC(20:4(8Z,11Z,14Z,17Z)-2OH(5S,6R)/P-16:0); PC(20:4(8Z,11Z,14Z,17Z)-2OH(5S,6R)/P-18:0); PC(20:4(8Z,11Z,14Z,17Z)-2OH(5S,6R)/P-18:1(11Z)); PC(20:4(8Z,11Z,14Z,17Z)-2OH(5S,6R)/P-18:1(9Z)); PC(20:4(8Z,11Z,14Z,17Z)/18:1(12Z)-2OH(9,10)); PC(20:4(8Z,11Z,14Z,17Z)/18:1(12Z)-O(9S,10R)); PC(20:4(8Z,11Z,14Z,17Z)/18:1(9Z)-O(12,13)); PC(20:4(8Z,11Z,14Z,17Z)/18:2(10E,12Z)+=O(9)); PC(20:4(8Z,11Z,14Z,17Z)/18:2(9Z,11E)+=O(13)); PC(20:4(8Z,11Z,14Z,17Z)/18:3(10,12,15)-OH(9)); PC(20:4(8Z,11Z,14Z,17Z)/18:3(9,11,15)-OH(13)); PC(20:4(8Z,11Z,14Z,17Z)/20:3(5Z,11Z,14Z)-O(8,9)); PC(20:4(8Z,11Z,14Z,17Z)/20:3(5Z,8Z,11Z)-O(14R,15S)); PC(20:4(8Z,11Z,14Z,17Z)/20:3(5Z,8Z,14Z)-O(11S,12R)); PC(20:4(8Z,11Z,14Z,17Z)/20:3(6,8,11)-OH(5)); PC(20:4(8Z,11Z,14Z,17Z)/20:3(8Z,11Z,14Z)-2OH(5,6)); PC(20:4(8Z,11Z,14Z,17Z)/20:3(8Z,11Z,14Z)-O(5,6)); PC(20:4(8Z,11Z,14Z,17Z)/20:4(5E,8Z,12Z,14Z)-OH(11R)); PC(20:4(8Z,11Z,14Z,17Z)/20:4(5Z,7E,11Z,14Z)-OH(9)); PC(20:4(8Z,11Z,14Z,17Z)/20:4(5Z,8Z,10E,14Z)-OH(12S)); PC(20:4(8Z,11Z,14Z,17Z)/20:4(5Z,8Z,11Z,13E)+=O(15)); PC(20:4(8Z,11Z,14Z,17Z)/20:4(5Z,8Z,11Z,13E)-OH(15S)); PC(20:4(8Z,11Z,14Z,17Z)/20:4(5Z,8Z,11Z,14Z)-OH(16R)); PC(20:4(8Z,11Z,14Z,17Z)/20:4(5Z,8Z,11Z,14Z)-OH(17)); PC(20:4(8Z,11Z,14Z,17Z)/20:4(5Z,8Z,11Z,14Z)-OH(18R)); PC(20:4(8Z,11Z,14Z,17Z)/20:4(5Z,8Z,11Z,14Z)-OH(19S)); PC(20:4(8Z,11Z,14Z,17Z)/20:4(5Z,8Z,11Z,14Z)-OH(20)); PC(20:4(8Z,11Z,14Z,17Z)/20:4(6E,8Z,11Z,13E)-2OH(5S,15S)); PC(20:4(8Z,11Z,14Z,17Z)/20:4(6E,8Z,11Z,14Z)+=O(5)); PC(20:4(8Z,11Z,14Z,17Z)/20:4(6E,8Z,11Z,14Z)-OH(5S))